AGORA2 Salmonella enterica subsp enterica serovar Agona str 66 F 99: Pyruvate metabolism
Organism: Salmonella enterica subsp enterica serovar Agona str 66 F 99
33 reactions and 64 genes.

reaction | equation | compartment | EC | gene rule | PMID
S-(2-Hydroxyacyl)glutathione hydrolase | H2O + S-(2-Hydroxyacyl)glutathione ⇌ 2-Hydroxy carboxylate + Reduced glutathione | cytosol | - | WP_000286123.1 | -
Lactoylglutathione Lyase | Reduced glutathione + methylglyoxal → (R)-S-lactoylglutathionate(1-) | cytosol | 4.4.1.5 | WP_001237787.1 or SA66_RS03250 | -
Hydroxyacylglutathione Hydrolase | H2O + (R)-S-lactoylglutathionate(1-) → Reduced glutathione + H+ + D-lactate | cytosol | 3.1.2.6 | (SA66_RS22795 or WP_001052773.1) or WP_000286123.1 | -
D-Lactate dehydrogenase irreversible | 2 Ferricytochrome c + D-lactate → 2 Ferrocytochrome C + 2 H+ + Pyruvate | cytosol | 1.1.2.4, 1.1.2.5 | WP_000095234.1 or SA66_RS08430 or SA66_RS13365 | -
2-aceto-2-hydroxybutanoate synthase | 2-Oxobutanoate + H+ + Pyruvate → (S)-2-Aceto-2-hydroxybutanoate + CO2 | cytosol | 2.2.1.6 | WP_000168438.1 | -
acetylenedicarboxylate carboxy-lyase (pyruvate-forming) | Acetylenedicarboxylate + H2O + H+ ⇌ CO2 + Pyruvate | cytosol | - | WP_001173237.1 | -
D-Lactate Dehydrogenase | D-lactate + NAD+ ⇌ H+ + NADH + Pyruvate | cytosol | 1.1.1.28 | (SA66_RS13365 or SA66_RS08430 or WP_000095234.1) or (SA66_RS08430 or WP_000095234.1 or SA66_RS13365) | -
pyruvate formate lyase | CoA + Pyruvate → Acetyl-CoA + Formate | cytosol | 2.3.1.54 | (SA66_RS10950 or SA66_RS07400 or SA66_RS14950) or (SA66_RS10930 or SA66_RS07405) | -
acetaldehyde dehydrogenase (acetylating) | Acetaldehyde + CoA + NAD+ ⇌ Acetyl-CoA + H+ + NADH | cytosol | 1.2.1.10 | SA66_RS07905 or SA66_RS21185 | -
Acetyl-CoA:carbon-dioxide ligase (ADP-forming) | Acetyl-CoA + Carboxybiotin-carboxyl-carrier protein → Holocarboxylase (biotin covalent bound to Lys residue of apoC) + Malonyl-CoA | cytosol | 6.4.1.2 | SA66_RS20310 and SA66_RS06765 | -
Pyruvate-flavodoxin oxidoreductase (EC 1.2.7.-) | Acetyl-CoA + CO2 + Reduced ferredoxin ⇌ CoA + Oxidized ferredoxin + H+ + Pyruvate | cytosol | 1.2.7.1 | SA66_RS08410 | -
pyruvate oxidase | H2O + Pyruvate + Ubiquinone-8 → Acetate + CO2 + Ubiquinol-8 | cytosol | 1.2.2.2 | SA66_RS07635 | -
acetate kinase | Acetate + ATP ⇌ Acetyl phosphate + ADP | cytosol | 2.7.2.1 | (SA66_RS06615 or WP_000095689.1 or SA66_RS14945) or (SA66_RS14945 or WP_000120647.1 or WP_001001854.1) | -
acylphosphatase (2) | Acetyl phosphate + H2O → Acetate + H+ + phosphate | cytosol | 3.6.1.7 | SA66_RS11240 | -
Pyrophosphate:acetate phosphotransferase | Acetate + Diphosphate → Acetyl phosphate + phosphate | cytosol | - | SA66_RS20655 or WP_000855343.1 or WP_000428749.1 or SA66_RS09640 | -
phosphotransacetylase | Acetyl-CoA + phosphate ⇌ Acetyl phosphate + CoA | cytosol | 2.3.1.8 | WP_000086692.1 or SA66_RS06620 | -
pyruvate decarboxylase | H+ + Pyruvate → Acetaldehyde + CO2 | cytosol | 4.1.1.1 | SA66_RS06965 or SA66_RS06965 | -
pyruvate oxidase | H+ + O2 + phosphate + Pyruvate → Acetyl phosphate + CO2 + Hydrogen peroxide | cytosol | 1.2.3.3 | WP_000815324.1 | -
D-lactate dehydrogenase | D-lactate + Ubiquinone-8 → Pyruvate + Ubiquinol-8 | cytosol | 1.1.2.4 | SA66_RS13365 or SA66_RS08430 or WP_000095234.1 | -
aldehyde dehydrogenase (aminoacetaldehyde, nad[c]) | Aminoacetaldehyde + H2O + NAD+ ⇌ Glycine + 2 H+ + NADH | cytosol | 1.2.1.3 | SA66_RS17090 or WP_000183988.1 or WP_001097674.1 or WP_001075642.1 or WP_000985847.1 or WP_000153505.1 | -
(R)-Acetoin racemase | (R)-Acetoin ⇌ (S)-Acetoin | cytosol | - | SA66_RS13960 or WP_000816286.1 or SA66_RS21335 | -
2-Oxogluterate synthase | CO2 + NADH + Succinyl-CoA → 2-Oxoglutarate + CoA + NAD+ | cytosol | 1.2.4.2, 1.8.1.4, 2.3.1.61 | SA66_RS07090 or SA66_RS07085 or WP_000972961.1 | -
alcohol dehydrogenase (glycerol) | D-Glyceraldehyde + H+ + NADH ⇌ Glycerol + NAD+ | cytosol | 1.1.1.1 | WP_000152567.1 or WP_000864936.1 or SA66_RS15530 or SA66_RS20760 or SA66_RS07905 | -
2-Hydroxyethylenedicarboxylate hydro-lyase | enol-Oxaloacetate ⇌ Acetylenedicarboxylate + H2O | cytosol | - | WP_001173237.1 | -
Lactaldehyde Dehydrogenase | H2O + (S)-lactaldehyde + NAD+ → 2 H+ + L-lactate + NADH | cytosol | 1.2.1.22 | SA66_RS14420 or SA66_RS13780 | -
S lactate acetaldehyde lyase formate forming | L-lactate → Acetaldehyde + Formate | cytosol | - | SA66_RS16615 | -
L-Lactate dehydrogenase, irreversible | 2 Ferricytochrome c + L-lactate → 2 Ferrocytochrome C + 2 H+ + Pyruvate | cytosol | - | SA66_RS18390 | -
L-Lactate dehydrogenase (ubiquinone) | L-lactate + Ubiquinone-8 → Pyruvate + Ubiquinol-8 | cytosol | 1.1.2.3 | SA66_RS18390 | -
L-Lactate dehydrogenase (menaquinone) | L-lactate + Menaquinone 8 → Menaquinol 8 + Pyruvate | cytosol | 1.1.2.3 | SA66_RS18390 | -
Lactaldehyde reductase (glycolaldehyde) | glycolaldehyde + H+ + NADH ⇌ 1,2-Ethanediol + NAD+ | cytosol | - | SA66_RS00305 or WP_000013562.1 or WP_000009261.1 | -
Malic Enzyme (NADP) | L-malate + NADP+ → CO2 + NADPH + Pyruvate | cytosol | 1.1.1.40 | WP_000344299.1 or SA66_RS21225 | -
Methylglyoxal Synthase | Dihydroxyacetone phosphate → methylglyoxal + phosphate | cytosol | 4.2.3.3 | SA66_RS11205 or WP_000424187.1 | -
phosphoenolpyruvate carboxylase | CO2 + H2O + Phosphoenolpyruvate → H+ + Oxaloacetate + phosphate | cytosol | 4.1.1.31 | SA66_RS14125 or WP_001005548.1 | -

Genes: WP_000286123.1, SA66_RS17090, WP_000183988.1, WP_001097674.1, WP_001075642.1, WP_000985847.1, WP_000153505.1, SA66_RS07905, SA66_RS21185, SA66_RS20310, SA66_RS06765, WP_000168438.1, SA66_RS06615, WP_000095689.1, SA66_RS14945, WP_000120647.1, WP_001001854.1, WP_001173237.1, SA66_RS13960, WP_000816286.1, SA66_RS21335, SA66_RS11240, SA66_RS07090, SA66_RS07085, WP_000972961.1, WP_000152567.1, WP_000864936.1, SA66_RS15530, SA66_RS20760, WP_000095234.1, SA66_RS08430, SA66_RS13365, SA66_RS22795, WP_001052773.1, SA66_RS16615, SA66_RS14420, SA66_RS13780, SA66_RS00305, WP_000013562.1, WP_000009261.1, WP_001237787.1, SA66_RS03250, SA66_RS18390, WP_000344299.1, SA66_RS21225, SA66_RS11205, WP_000424187.1, SA66_RS10950, SA66_RS07400, SA66_RS14950, SA66_RS10930, SA66_RS07405, SA66_RS08410, SA66_RS07635, SA66_RS14125, WP_001005548.1, SA66_RS20655, WP_000855343.1, WP_000428749.1, SA66_RS09640, WP_000086692.1, SA66_RS06620, SA66_RS06965, WP_000815324.1